A KEGG organism pathway
Organism: Sulfolobus acidocaldarius Ron12/I (Prokaryotes > Archaea > Thermoproteota > Sulfolobus)
The steps and any description are KEGG's general ones. This genome's genes are matched to them by orthology.
Only part of this genome's gene assignments is listed here.

## Reactions
  Acetoacetyl-[acp] => (3R)-3-Hydroxybutanoyl-[acyl-carrier protein]. (3R)-3-Hydroxybutanoyl-[acyl-carrier protein] + NADP+ <=> Acetoacetyl-[acp] + NADPH + H+ (R04533, EC 1.1.1.100). Catalysed by 3-oxoacyl-[acyl-carrier protein] reductase: fabG (SacRon12I_05360).
  3-Oxohexanoyl-[acp] => (3R)-3-Hydroxyhexanoyl-[acyl-carrier protein]. (3R)-3-Hydroxyhexanoyl-[acyl-carrier protein] + NADP+ <=> 3-Oxohexanoyl-[acp] + NADPH + H+ (R04953, EC 1.1.1.100). Catalysed by 3-oxoacyl-[acyl-carrier protein] reductase: fabG.
  3-Oxooctanoyl-[acp] => (3R)-3-Hydroxyoctanoyl-[acyl-carrier protein]. (3R)-3-Hydroxyoctanoyl-[acyl-carrier protein] + NADP+ <=> 3-Oxooctanoyl-[acp] + NADPH + H+ (R04536, EC 1.1.1.100). Catalysed by 3-oxoacyl-[acyl-carrier protein] reductase: fabG.
  3-Oxodecanoyl-[acp] => (3R)-3-Hydroxydecanoyl-[acyl-carrier protein]. (3R)-3-Hydroxydecanoyl-[acyl-carrier protein] + NADP+ <=> 3-Oxodecanoyl-[acp] + NADPH (R04534, EC 1.1.1.100). Catalysed by 3-oxoacyl-[acyl-carrier protein] reductase: fabG.
  3-Oxododecanoyl-[acp] => (3R)-3-Hydroxydodecanoyl-[acyl-carrier protein]. (3R)-3-Hydroxydodecanoyl-[acyl-carrier protein] + NADP+ <=> 3-Oxododecanoyl-[acp] + NADPH + H+ (R04964, EC 1.1.1.100). Catalysed by 3-oxoacyl-[acyl-carrier protein] reductase: fabG.
  3-Oxotetradecanoyl-[acp] => (3R)-3-Hydroxytetradecanoyl-[acyl-carrier protein]. (3R)-3-Hydroxytetradecanoyl-[acyl-carrier protein] + NADP+ <=> 3-Oxotetradecanoyl-[acp] + NADPH + H+ (R04566, EC 1.1.1.100). Catalysed by 3-oxoacyl-[acyl-carrier protein] reductase: fabG.
  3-Oxohexadecanoyl-[acp] => (3R)-3-Hydroxypalmitoyl-[acyl-carrier protein]. (3R)-3-Hydroxypalmitoyl-[acyl-carrier protein] + NADP+ <=> 3-Oxohexadecanoyl-[acp] + NADPH + H+ (R04543, EC 1.1.1.100). Catalysed by 3-oxoacyl-[acyl-carrier protein] reductase: fabG.
  trans-Hexadec-2-enoyl-CoA <=> (S)-3-Hydroxyhexadecanoyl-CoA. (S)-3-Hydroxyhexadecanoyl-CoA <=> trans-Hexadec-2-enoyl-CoA + H2O (R04738, EC 4.2.1.17). Catalysed by enoyl-CoA hydratase: SacRon12I_11390.
  trans-Tetradec-2-enoyl-CoA <=> (S)-3-Hydroxytetradecanoyl-CoA. (S)-3-Hydroxytetradecanoyl-CoA <=> trans-Tetradec-2-enoyl-CoA + H2O (R04740, EC 4.2.1.17). Catalysed by enoyl-CoA hydratase: SacRon12I_11390.
  2-trans-Dodecenoyl-CoA <=> (S)-3-Hydroxydodecanoyl-CoA. (S)-3-Hydroxydodecanoyl-CoA <=> 2-trans-Dodecenoyl-CoA + H2O (R04170, EC 4.2.1.17). Catalysed by enoyl-CoA hydratase: SacRon12I_11390.
  trans-Dec-2-enoyl-CoA <=> (S)-Hydroxydecanoyl-CoA. (S)-Hydroxydecanoyl-CoA <=> trans-Dec-2-enoyl-CoA + H2O (R04744, EC 4.2.1.17). Catalysed by enoyl-CoA hydratase: SacRon12I_11390.
  trans-Oct-2-enoyl-CoA <=> (S)-3-Hydroxyoctanoyl-CoA. (S)-3-Hydroxyoctanoyl-CoA <=> trans-Oct-2-enoyl-CoA + H2O (R04746, EC 4.2.1.17). Catalysed by enoyl-CoA hydratase: SacRon12I_11390.
  trans-Hex-2-enoyl-CoA <=> (S)-Hydroxyhexanoyl-CoA. (S)-Hydroxyhexanoyl-CoA <=> trans-Hex-2-enoyl-CoA + H2O (R04749, EC 4.2.1.17). Catalysed by enoyl-CoA hydratase: SacRon12I_11390.
  3-Oxohexanoyl-CoA <=> Butanoyl-CoA + Acetyl-CoA. Acetyl-CoA + Butanoyl-CoA <=> CoA + 3-Oxohexanoyl-CoA (R01177, EC 2.3.1.9). Catalysed by acetyl-CoA C-acetyltransferase: SacRon12I_11120, SacRon12I_11400.
  Crotonoyl-CoA <=> (S)-3-Hydroxybutanoyl-CoA. (S)-3-Hydroxybutanoyl-CoA <=> Crotonoyl-CoA + H2O (R03026, EC 4.2.1.17). Catalysed by enoyl-CoA hydratase: SacRon12I_11390.
  Acetoacetyl-CoA <=> Acetyl-CoA. 2 Acetyl-CoA <=> CoA + Acetoacetyl-CoA (R00238, EC 2.3.1.9). Catalysed by acetyl-CoA C-acetyltransferase: SacRon12I_11120, SacRon12I_11400.
  Hexadecanoic acid => Palmitoyl-CoA. ATP + Hexadecanoic acid + CoA <=> AMP + Palmitoyl-CoA + Diphosphate (R01280, EC 6.2.1.3). Catalysed by long-chain-fatty-acid---CoA ligase: SacRon12I_09735.
  3-Oxostearoyl-[acp] => (3R)-3-Hydroxyoctadecanoyl-[acyl-carrier protein]. 3-Oxostearoyl-[acp] + NADPH + H+ <=> (3R)-3-Hydroxyoctadecanoyl-[acyl-carrier protein] + NADP+ (R07763, EC 1.1.1.100). Catalysed by 3-oxoacyl-[acyl-carrier protein] reductase: fabG.

Name of this pathway: Fatty acid metabolism - Sulfolobus acidocaldarius Ron12/I
KEGG pathway sacr01212
Class: Pathway map

## Modules complete in this genome
  beta-Oxidation, acyl-CoA synthesis (M00086)
